One subsystem of Nostoc-punctiforme (paromita98/RECONSTRUCTION-OF-GENOME-SCALE-METABOLIC-MODEL), a genome-scale metabolic model of Nostoc punctiforme: 3 reactions.

- Neu5Ac ⇌ Pyruvate + N-Acetyl-D-mannosamine in the cytosol. N-Acetylneuraminate pyruvate-lyase (N-acetyl-D-mannosamine-forming) (EC 4.1.3.3), no gene assigned. KEGG R01811; MetaNetX MNXR95296.
- 5-acetamido-3,5-dideoxy-D-glycero-alpha-D-galacto-non-2-ulopyranosonate ⇌ Pyruvate + N-Acetyl-D-mannosamine in the cytosol. N-Acetylneuraminate pyruvate-lyase (N-acetyl-D-mannosamine-forming) (EC 4.1.3.3), no gene assigned.
- 5-acetamido-3,5-dideoxy-D-glycero-beta-D-galacto-non-2-ulopyranosonate ⇌ Pyruvate + N-Acetyl-D-mannosamine in the cytosol. N-Acetylneuraminate pyruvate-lyase (N-acetyl-D-mannosamine-forming) (EC 4.1.3.3), no gene assigned.

Subsystem: N-acetylneuraminate and N-acetylmannosamine degradation I